Cardiolipin Biosynthesis CL(i-12:0/13:0/i-16:0/18:2(9Z,11Z)) (SMP0306281)

Organism: Mus musculus
Category: Metabolite Pathway / Metabolic

Summary
Cardiolipin (CL) is an important component of the inner mitochondrial membrane where it constitutes about 20% of the total lipid composition. It is essential for the optimal function of numerous enzymes that are involved in mitochondrial energy metabolism (Wikipedia). Cardiolipin biosynthesis occurs mainly in the mitochondria, but there also exists an alternative synthesis route for CDP-diacylglycerol that takes place in the endoplasmic reticulum. This second route may supplement this pathway. All membrane-localized enzymes are coloured dark green in the image. First, dihydroxyacetone phosphate (or glycerone phosphate) from glycolysis is used by the cytosolic enzyme glycerol-3-phosphate dehydrogenase [NAD(+)] to synthesize sn-glycerol 3-phosphate. Second, the mitochondrial outer membrane enzyme glycerol-3-phosphate acyltransferase esterifies an acyl-group to the sn-1 position of sn-glycerol 3-phosphate to form 1-acyl-sn-glycerol 3-phosphate (lysophosphatidic acid or LPA). Third, the enzyme 1-acyl-sn-glycerol-3-phosphate acyltransferase converts LPA into phosphatidic acid (PA or 1,2-diacyl-sn-glycerol 3-phosphate) by esterifying an acyl-group to the sn-2 position of the glycerol backbone. PA is then transferred to the inner mitochondrial membrane to continue cardiolipin synthesis. Fourth, magnesium-dependent phosphatidate cytidylyltransferase catalyzes the conversion of PA into CDP-diacylglycerol. Fifth, CDP-diacylglycerol--glycerol-3-phosphate 3-phosphatidyltransferase synthesizes phosphatidylglycerophosphate (PGP). Sixth, phosphatidylglycerophosphatase and protein-tyrosine phosphatase dephosphorylates PGP to form phosphatidylglycerol (PG). Last, cardiolipin synthase catalyzes the synthesis of cardiolipin by transferring a phosphatidyl group from a second CDP-diacylglycerol to PG. It requires a divalent metal cation cofactor.

References
PMID 3027100, PMID 3755721, PMID 3015943, PMID 1721057, PMID 16682971, PMID 16141072